Model Exported from COBRA Toolbox (emilpaulitz/PCM): Shikimate Pathway
Organism: an organism or community that the file does not name
16 reactions and 8 genes.

1. 5-O-(1-Carboxyvinyl)-3-phosphoshikimate phosphate-lyase (chorismate-forming), EC 4.2.3.5
   5-Enolpyruvyl-shikimate-3-phosphate → Orthophosphate + Chorismate  (chloroplast)
   Genes: ATBay_0_1G44930

2. Phosphoenolpyruvate:D-erythrose-4-phosphate C-(1-carboxyvinyl)transferase (phosphate hydrolysing, 2-carboxy-2-oxoethyl-forming), EC 2.5.1.54
   H2O, water + Phosphoenolpyruvate + Erythrose 4-phosphate → Orthophosphate + 3-Deoxy-D-arabino-heptulosonate-7-phosphate  (chloroplast)
   Genes: ATBay_0_1G30990

3. Phosphoenolpyruvate:D-erythrose-4-phosphate C-(1-carboxyvinyl)transferase (phosphate hydrolysing, 2-carboxy-2-oxoethyl-forming) (reversible), EC 2.5.1.54
   Orthophosphate + 3-Deoxy-D-arabino-heptulosonate-7-phosphate → H2O, water + Phosphoenolpyruvate + Erythrose 4-phosphate  (chloroplast)
   Genes: ATBay_0_1G30990

4. Phosphoenolpyruvate:D-erythrose-4-phosphate C-(1-carboxyvinyl)transferase (phosphate hydrolysing, 2-carboxy-2-oxoethyl-forming), EC 2.5.1.54
   H2O, water + Phosphoenolpyruvate + Erythrose 4-phosphate → Orthophosphate + 3-Deoxy-D-arabino-heptulosonate-7-phosphate  (chloroplast)
   Genes: ATBay_0_4G40510

5. Phosphoenolpyruvate:D-erythrose-4-phosphate C-(1-carboxyvinyl)transferase (phosphate hydrolysing, 2-carboxy-2-oxoethyl-forming) (reversible), EC 2.5.1.54
   Orthophosphate + 3-Deoxy-D-arabino-heptulosonate-7-phosphate → H2O, water + Phosphoenolpyruvate + Erythrose 4-phosphate  (chloroplast)
   Genes: ATBay_0_4G40510

6. Phosphoenolpyruvate:D-erythrose-4-phosphate C-(1-carboxyvinyl)transferase (phosphate hydrolysing, 2-carboxy-2-oxoethyl-forming), EC 2.5.1.54
   H2O, water + Phosphoenolpyruvate + Erythrose 4-phosphate → Orthophosphate + 3-Deoxy-D-arabino-heptulosonate-7-phosphate  (chloroplast)
   Genes: ATBay_0_4G46960

7. Phosphoenolpyruvate:D-erythrose-4-phosphate C-(1-carboxyvinyl)transferase (phosphate hydrolysing, 2-carboxy-2-oxoethyl-forming) (reversible), EC 2.5.1.54
   Orthophosphate + 3-Deoxy-D-arabino-heptulosonate-7-phosphate → H2O, water + Phosphoenolpyruvate + Erythrose 4-phosphate  (chloroplast)
   Genes: ATBay_0_4G46960

8. 3-dehydroquinate hydro-lyase (reversible), EC 4.2.1.10
   H2O, water + 3-Dehydroshikimate → 3-Dehydroquinate  (chloroplast)
   Genes: ATBay_0_3G15610

9. 3-dehydroquinate hydro-lyase, EC 4.2.1.10
   3-Dehydroquinate → H2O, water + 3-Dehydroshikimate  (chloroplast)
   Genes: ATBay_0_3G15610

10. shikimate:NADP+ 3-oxidoreductase, EC 1.1.1.25, 1.1.1.282
   NADPH + H+, proton + 3-Dehydroshikimate → NADP+ + Shikimate  (chloroplast)
   Genes: ATBay_0_3G15610

11. SA kinase, EC 2.7.1.71
   Adenosine 5-triphosphate + Shikimate → Adenosine 5-diphosphate + H+, proton + Shikimate 3-phosphate  (chloroplast)
   KEGG R02412

12. phosphoenolpyruvate:3-phosphoshikimate 5-O-(1-carboxyvinyl)-transferase, EC 2.5.1.19
   Phosphoenolpyruvate + Shikimate 3-phosphate → Orthophosphate + 5-Enolpyruvyl-shikimate-3-phosphate  (chloroplast)
   Genes: ATBay_0_1G44940

13. phosphoenolpyruvate:3-phosphoshikimate 5-O-(1-carboxyvinyl)-transferase (reversible), EC 2.5.1.19
   Orthophosphate + 5-Enolpyruvyl-shikimate-3-phosphate → Phosphoenolpyruvate + Shikimate 3-phosphate  (chloroplast)
   Genes: ATBay_0_1G44940

14. phosphoenolpyruvate:3-phosphoshikimate 5-O-(1-carboxyvinyl)-transferase, EC 2.5.1.19
   Phosphoenolpyruvate + Shikimate 3-phosphate → Orthophosphate + 5-Enolpyruvyl-shikimate-3-phosphate  (chloroplast)
   Genes: ATBay_0_2G44620

15. phosphoenolpyruvate:3-phosphoshikimate 5-O-(1-carboxyvinyl)-transferase (reversible), EC 2.5.1.19
   Orthophosphate + 5-Enolpyruvyl-shikimate-3-phosphate → Phosphoenolpyruvate + Shikimate 3-phosphate  (chloroplast)
   Genes: ATBay_0_2G44620

16. 2-Dehydro-3-deoxy-D-arabino-heptonate 7-phosphate phosphate-lyase (cyclyzing), EC 4.2.3.4
   3-Deoxy-D-arabino-heptulosonate-7-phosphate → Orthophosphate + 3-Dehydroquinate  (chloroplast)
   Genes: ATBay_0_5G64730

Genes: ATBay_0_1G44930, ATBay_0_1G30990, ATBay_0_4G40510, ATBay_0_4G46960, ATBay_0_3G15610, ATBay_0_5G64730, ATBay_0_1G44940, ATBay_0_2G44620